Microcystis_aeruginosa_PCC_9807_net_KBase_model (jackmeersman/ComputationalBiologyResearch): Glyoxylate and dicarboxylate metabolism
Organism: Microcystis aeruginosa PCC 9807
9 reactions and 9 genes.
The model file names no subsystems; reactions are grouped by the subsystem or pathway that their identifiers have in BiGG, VMH, KEGG or MetaCyc, so a group may be only a fragment of its pathway.

1. Glycerate NAD oxidoreductase, EC 1.1.1.60
   NAD + Glycerate <-> NADH + H+ + Tartronate semialdehyde  (cytosol_0)
   Genes: ((kb|g.24954.CDS.2291 or kb|g.24954.CDS.4765)) or ((kb|g.24954.CDS.4765 or kb|g.24954.CDS.2291))

2. Glycerate NADP oxidoreductase, EC 1.1.1.60
   NADP + Glycerate <-> NADPH + H+ + Tartronate semialdehyde  (cytosol_0)
   Genes: ((kb|g.24954.CDS.4765 or kb|g.24954.CDS.2291)) or ((kb|g.24954.CDS.4765 or kb|g.24954.CDS.2291))

3. 3 Hydroxybutanoyl CoA NADP oxidoreductase, EC 1.1.1.36
   NADP + (R)-3-Hydroxybutanoyl-CoA <-> NADPH + H+ + Acetoacetyl-CoA  (cytosol_0)
   Genes: ((kb|g.24954.CDS.4996)) or ((kb|g.24954.CDS.4996))

4. Oxalate:CoA ligase (AMP-forming), EC 6.2.1.8
   ATP + CoA + Oxalate <-> PPi + AMP + Oxalyl-CoA  (cytosol_0)
   Genes: kb|g.24954.CDS.1271

5. 10-Formyltetrahydrofolate amidohydrolase, EC 3.5.1.10
   H2O + 10-Formyltetrahydrofolate -> Formate + H+ + Tetrahydrofolate  (cytosol_0)
   Genes: kb|g.24954.CDS.1065

6. Formate:NAD+ oxidoreductase, EC 1.17.1.9, 1.2.1.2
   NAD + Formate -> NADH + CO2  (cytosol_0)
   Genes: kb|g.24954.CDS.725

7. glycine synthase, EC 1.4.4.2, 1.8.1.4, 2.1.2.10
   NAD + Glycine + Tetrahydrofolate <-> NADH + CO2 + NH3 + 5-10-Methylenetetrahydrofolate  (cytosol_0)
   Genes: kb|g.24954.CDS.5042

8. L-Glutamate:ferredoxin oxidoreductase (transaminating), EC 1.4.7.1
   2 L-Glutamate + 2 Oxidizedferredoxin <-> 2-Oxoglutarate + L-Glutamine + 2 H+ + 2 Reducedferredoxin  (cytosol_0)
   Genes: kb|g.24954.CDS.292

9. 2 oxoglutarate glyoxylate succinaldehydetransferase decarboxylating, EC 2.2.1.5
   CO2 + 2-Hydroxy-3-oxoadipate <-> 2-Oxoglutarate + Glyoxalate + H+  (cytosol_0)
   Genes: kb|g.24954.CDS.3325